A KEGG organism pathway
Organism: Leptospira borgpetersenii JB197 (Prokaryotes > Bacteria > Spirochaetota > Leptospira)
Derived from the reference map by orthology, which does not show that the pathway is active here.

Reactions
  Acetoacetyl-CoA => Acetyl-CoA. 2 Acetyl-CoA <=> CoA + Acetoacetyl-CoA (R00238, EC 2.3.1.9). Catalysed by acetyl-CoA C-acetyltransferase: paaJ-5 (LBJ_2901).
  [Dihydrolipoyllysine-residue succinyltransferase] S-glutaryldihydrolipoyllysine => Glutaryl-CoA. Glutaryl-CoA + Enzyme N6-(dihydrolipoyl)lysine <=> CoA + [Dihydrolipoyllysine-residue succinyltransferase] S-glutaryldihydrolipoyllysine (R02571, EC 2.3.1.61). Catalysed by 2-oxoglutarate dehydrogenase E2 component (dihydrolipoamide succinyltransferase): aceF (LBJ_2125).
  Enzyme N6-(dihydrolipoyl)lysine => Enzyme N6-(lipoyl)lysine. Enzyme N6-(dihydrolipoyl)lysine + NAD+ <=> Enzyme N6-(lipoyl)lysine + NADH + H+ (R07618, EC 1.8.1.4). Catalysed by dihydrolipoyl dehydrogenase: lpdA-2 (LBJ_2037), lpdA-1 (LBJ_2124).
  L-Lysine <=> (3S)-3,6-Diaminohexanoate (R00461, EC 5.4.3.2). Catalysed by lysine 2,3-aminomutase: kamA (LBJ_2006), kamA (LBJ_4222).
  4-Trimethylammoniobutanal => 4-Trimethylammoniobutanoate. 4-Trimethylammoniobutanal + NAD+ + H2O <=> 4-Trimethylammoniobutanoate + NADH + H+ (R03283, EC 1.2.1.3). Catalysed by aldehyde dehydrogenase (NAD+): LBJ_0465.

Name of this pathway: Lysine degradation - Leptospira borgpetersenii JB197
KEGG pathway lbj00310
Class: Metabolism > Amino acid metabolism
